One subsystem of SRR9205541.asm1 (Gibbons-Lab/2021_microbiome_course_data), a genome-scale metabolic model of an organism or community that the file does not name: 21 reactions and 15 genes.
The model file names no subsystems; reactions are grouped by the subsystem or pathway that their identifiers have in BiGG, VMH, KEGG or MetaCyc, so a group may be only a fragment of its pathway.

reaction | equation | compartment | EC | gene rule | PMID
Allantoate amidinohydrolase  reversible | Allantoate + H2O <=> (-)-Ureidoglycolate + Urea | cytosol | 3.5.3.4 | - | -
N-Formyl-L-glutamate amidohydrolase | N-Formyl-L-glutamate + H2O => Formate + L-Glutamate + H+ | cytosol | 3.5.1.68 | - | -
Histidinol-phosphate transaminase | L-Glutamate + 3-(Imidazol-4-yl)-2-oxopropyl phosphate => 2-Oxoglutarate + L-Histidinol phosphate | cytosol | 2.6.1.9 | k141_29_30 | -
Histidinol-phosphatase | H2O + L-Histidinol phosphate => L-Histidinol + Phosphate | cytosol | 3.1.3.15 | k141_29_31 or k141_65_19 | -
Histidinol dehydrogenase, cytosol | H2O + L-Histidinol + 2 NAD+ => 3 H+ + L-Histidine + 2 NADH | cytosol | 1.1.1.23 | k141_29_29 | -
Histidase r | L-Histidine => Ammonium + Urocanate | cytosol | 4.3.1.3 | k141_13_15 | -
Urocanase | H2O + Urocanate => 4-Imidazolone-5-propanoate | cytosol | 4.2.1.49 | k141_13_14 | -
4 Imidazolone 5 propanoate propionase | 4-Imidazolone-5-propanoate + H2O => N-Formimino-L-glutamate | cytosol | - | k141_13_16 | -
N Formimino L glutamate formiminohydrolase | H2O + N-Formimino-L-glutamate => Formamide + L-Glutamate | cytosol | - | - | -
Imidazolonepropionase | 4-Imidazolone-5-propanoate + H2O => N-Formimidoyl-L-glutamate | cytosol | 3.5.2.7 | k141_13_16 | -
Formimidoyltransferase cyclodeaminase | N-Formimidoyl-L-glutamate + 5,6,7,8-Tetrahydrofolate => 5-Formiminotetrahydrofolate + L-Glutamate | cytosol | 2.1.2.5, 4.3.1.4 | k141_13_13 | -
Histidinol dehydrogenase | H2O + L-Histidinol + 2 NAD+ => 3 H+ + L-Histidine + 2 NADH | cytosol | 1.1.1.23 | k141_29_29 | -
Histidinol dehydrogenase step (Histidinal forming) | L-Histidinol + NAD+ <=> H+ + L-histidinal + NADH | cytosol | - | k141_29_29 | -
Histidinol dehydrogenase (histidine forming) | H2O + L-histidinal + NAD+ => 2 H+ + L-Histidine + NADH | cytosol | - | k141_29_29 | -
Phosphoribosylpyrophosphate synthetase | ATP + Alpha-D-Ribose 5-phosphate <=> AMP + H+ + 5-Phospho-alpha-D-ribose 1-diphosphate | cytosol | 2.7.6.1 | k141_48_130 | -
ATP phosphoribosyltransferase | ATP + 5-Phospho-alpha-D-ribose 1-diphosphate => Diphosphate + 1-(5-Phosphoribosyl)-ATP | cytosol | 2.4.2.17 | k141_29_28 | -
Phosphoribosyl-ATP pyrophosphatase | H2O + 1-(5-Phosphoribosyl)-ATP => H+ + Diphosphate + 1-(5-Phosphoribosyl)-AMP | cytosol | 3.6.1.31 | k141_29_29 or k141_29_35 or k141_65_63 | -
Phosphoribosyl-AMP cyclohydrolase | H2O + 1-(5-Phosphoribosyl)-AMP => 1-(5-Phosphoribosyl)-5-[(5-phosphoribosylamino)methylideneamino]imidazole-4-carboxamide | cytosol | 3.5.4.19 | k141_29_29 or k141_29_35 | -
1-(5-phosphoribosyl)-5-[(5-phosphoribosylamino)methylideneamino)imidazole-4-carboxamide isomerase | 1-(5-Phosphoribosyl)-5-[(5-phosphoribosylamino)methylideneamino]imidazole-4-carboxamide <=> 5-[(5-phospho-1-deoxyribulos-1-ylamino)methylideneamino]-1-(5-phosphoribosyl)imidazole-4-carboxamide | cytosol | 5.3.1.16 | k141_29_33 or k141_29_34 | -
Imidazole-glycerol-3-phosphate synthase | L-Glutamine + 5-[(5-phospho-1-deoxyribulos-1-ylamino)methylideneamino]-1-(5-phosphoribosyl)imidazole-4-carboxamide => 5-Amino-1-(5-Phospho-D-ribosyl)imidazole-4-carboxamide + D-erythro-1-(Imidazol-4-yl)glycerol 3-phosphate + L-Glutamate + H+ | cytosol | 2.4.2.-, 4.1.3.- | k141_29_32 or k141_29_34 or (k141_29_32 and k141_29_34) | -
Imidazoleglycerol-phosphate dehydratase | D-erythro-1-(Imidazol-4-yl)glycerol 3-phosphate => H2O + 3-(Imidazol-4-yl)-2-oxopropyl phosphate | cytosol | 4.2.1.19 | k141_29_31 | -

Subsystem: Histidine metabolism